AGORA2 Escherichia coli O157 H7 str EC4045, a genome-scale metabolic model of Escherichia coli O157 H7 str EC4045: subsystems with one or two reactions

Carbon fixation pathways in prokaryotes
1. 3-Hydroxypropionyl-CoA hydro-lyase (3HPCOAHL)
   3-hydroxypropanoyl-CoA(4-) ⇌ Water + acryloyl-CoA(4-)  (cytosol)
   Genes: ECH7EC4045_RS15760 or ECH7EC4045_RS23520

Benzoate degradation
1. 3-oxoadipyl-CoA thiolase (3OXCOAT), EC 2.3.1.174
   Coenzyme A + 3-Oxoadipyl-CoA → Acetyl-CoA + Succinyl-CoA  (cytosol)

Aminobenzoate degradation
1. 4-Nitrophenyl phosphate phosphohydrolase (4NTPPH2), EC 3.1.3.1, 3.1.3.2, 3.1.3.41
   4-nitrophenyl phosphate(2-) + Water → proton + hydrogenphosphate + 4-Hydroxynitrobenzene, p-Nitrophenol  (cytosol)
   Genes: ECH7EC4045_RS11105
2. Acylamide aminohydrolase (BZAMAH), EC 3.5.1.4
   Benzamide + Water → benzoate + Ammonium  (cytosol)
   Genes: ECH7EC4045_RS11900

Beta-alanine metabolism
1. Aminobutyraldehyde Dehydrogenase (ABUTD), EC 1.2.1.-, 1.2.1.19, 1.2.1.3
   4-Aminobutanal + Water + Nicotinamide adenine dinucleotide → 4-Aminobutanoate + 2 proton + Nicotinamide adenine dinucleotide - reduced  (cytosol)
   Genes: ECH7EC4045_RS04545
2. Aspartate 1-Decarboxylase (ASP1DC), EC 4.1.1.11, 4.1.1.15
   L-aspartate + proton → beta-alanine + Carbon dioxide  (cytosol)
   Genes: 444448.5.2806.peg

Transport, extracellular
1. Benzamide diffusion extracellular to periplasm (BZAMtex)
   Benzamide [extracellular space] ⇌ Benzamide [periplasm]

Biosynthesis of siderophore group nonribosomal peptides
1. isochorismatase (ICHORT), EC 3.3.2.1
   Water + Isochorismate → 2,3-Dihydro-2,3-dihydroxybenzoate + Pyruvate  (cytosol)
   Genes: ECH7EC4045_RS10145
2. 2,3-dihydro-2,3-dihydroxybenzoate dehydrogenase (DHBD), EC 1.3.1.28
   2,3-Dihydro-2,3-dihydroxybenzoate + Nicotinamide adenine dinucleotide ⇌ 2,3-Dihydroxybenzoate + proton + Nicotinamide adenine dinucleotide - reduced  (cytosol)
   Genes: ECH7EC4045_RS10140

Nucleotide sugar metabolism
1. Glucose-1-Phosphate Thymidylyltransferase (G1PTT), EC 2.7.7.24
   dTTP + D-Glucose 1-phosphate + proton → dTDP-glucose(2-) + Diphosphate  (cytosol)
   Genes: ECH7EC4045_RS16055
2. DTDPglucose 4, 6-Dehydratase (TDPGDH), EC 4.2.1.46
   dTDP-glucose(2-) → dTDP-4-dehydro-6-deoxy-alpha-D-glucose(2-) + Water  (cytosol)
   Genes: ECH7EC4045_RS16060

Heparan sulfate degradation
1. B-galactosidase (Lactulose) (GALASE_LACTL)
   Water + Lactulose → D-Fructose + D-Galactose  (cytosol)
   Genes: 444448.5.1221_12.peg or 444448.5.3077_12.peg

tRNA Charging
1. glutamyl-tRNA reductase (GLUTRR), EC 1.2.1.70
   L-Glutamyl-tRNA(Glu) + proton + Nicotinamide adenine dinucleotide phosphate - reduced → L-Glutamate 1-semialdehyde + Nicotinamide adenine dinucleotide phosphate + tRNA (Glu)  (cytosol)
   Genes: ECH7EC4045_RS05915
2. Glutamyl-tRNA synthetase (GLUTRS), EC 6.1.1.17
   ATP + L-glutamate + tRNA (Glu) → AMP + L-Glutamyl-tRNA(Glu) + Diphosphate  (cytosol)
   Genes: ECH7EC4045_RS22890

Miscellaneous
1. Carboxylic Acid Dissociation (H2CO3D), EC 4.2.1.1
   Carbon dioxide + Water ⇌ proton + Bicarbonate  (cytosol)
   Genes: ECH7EC4045_RS11305 or ECH7EC4045_RS12470

Squalene and cholesterol synthesis
1. Isopentenyl-Diphosphate D-Isomerase (IPDDI), EC 5.3.3.2
   Isopentenyl diphosphate ⇌ Dimethylallyl diphosphate  (cytosol)
   Genes: ECH7EC4045_RS20570

Oxidative phosphorylation
1. Inorganic Diphosphatase (PPA), EC 3.6.1.1
   Water + Diphosphate → proton + 2 hydrogenphosphate  (cytosol)
   Genes: ECH7EC4045_RS13750

Lipoate metabolism
1. RE1944 (RE1944C), EC 2.3.1.65
   ATP + Lipoate ⇌ lipoyl-AMP(1-) + Diphosphate  (cytosol)
   Genes: ECH7EC4045_RS32310

Selenoamino acid metabolism
1. Selenophosphate Synthase (SELNPS), EC 2.7.9.3
   ATP + Water + Selenide → AMP + hydrogenphosphate + Selenophosphate  (cytosol)
   Genes: ECH7EC4045_RS02965

Naphthalene degradation
1. Acetyl-CoA:acetoacetyl-CoA transferase, alpha subunit (EC 2.8.3.8) (SNCOAT), EC 2.8.3.-
   Naphthyl-2-methyl-succinic acid + Succinyl-CoA ⇌ Naphthyl-2-methyl-succinyl-CoA + Succinate  (cytosol)
   Genes: ECH7EC4045_RS03305 and ECH7EC4045_RS03305